# Cardiolipin Biosynthesis CL(8:0/i-14:0/18:2(9Z,11Z)/a-25:0) (SMP0386614)

Organism: Homo sapiens
Category: Metabolite Pathway / Metabolic

## Summary
Cardiolipin (CL) is an important component of the inner mitochondrial membrane where it constitutes about 20% of the total lipid composition. It is essential for the optimal function of numerous enzymes that are involved in mitochondrial energy metabolism (Wikipedia). Cardiolipin biosynthesis occurs mainly in the mitochondria, but there also exists an alternative synthesis route for CDP-diacylglycerol that takes place in the endoplasmic reticulum. This second route may supplement this pathway. All membrane-localized enzymes are coloured dark green in the image. First, dihydroxyacetone phosphate (or glycerone phosphate) from glycolysis is used by the cytosolic enzyme glycerol-3-phosphate dehydrogenase [NAD(+)] to synthesize sn-glycerol 3-phosphate. Second, the mitochondrial outer membrane enzyme glycerol-3-phosphate acyltransferase esterifies an acyl-group to the sn-1 position of sn-glycerol 3-phosphate to form 1-acyl-sn-glycerol 3-phosphate (lysophosphatidic acid or LPA). Third, the enzyme 1-acyl-sn-glycerol-3-phosphate acyltransferase converts LPA into phosphatidic acid (PA or 1,2-diacyl-sn-glycerol 3-phosphate) by esterifying an acyl-group to the sn-2 position of the glycerol backbone. PA is then transferred to the inner mitochondrial membrane to continue cardiolipin synthesis. Fourth, magnesium-dependent phosphatidate cytidylyltransferase catalyzes the conversion of PA into CDP-diacylglycerol. Fifth, CDP-diacylglycerol--glycerol-3-phosphate 3-phosphatidyltransferase synthesizes phosphatidylglycerophosphate (PGP). Sixth, phosphatidylglycerophosphatase and protein-tyrosine phosphatase dephosphorylates PGP to form phosphatidylglycerol (PG). Last, cardiolipin synthase catalyzes the synthesis of cardiolipin by transferring a phosphatidyl group from a second CDP-diacylglycerol to PG. It requires a divalent metal cation cofactor.

## References
PMID 16678169, PMID 21173190, PMID 22409430, PMID 16460752, PMID 24549054, PMID 7772607, PMID 14702039, PMID 17974005